# Metabolic pathways - Thermus aquaticus (part 1 of 6)
KEGG pathway taq01100
Organism: Thermus aquaticus (Prokaryotes > Bacteria > Deinococcota > Thermus)
Genes are placed on KEGG's reference pathway by orthology. The organism may not use every step.
Class: Pathway map

[Fatty acid biosynthesis, elongation (module M00083, complete in this genome)]
1. Acetyl-[acyl-carrier protein] + Malonyl-[acyl-carrier protein] <=> Acetoacetyl-[acp]. Acetyl-[acyl-carrier protein] + Malonyl-[acyl-carrier protein] <=> Acetoacetyl-[acp] + CO2 + Acyl-carrier protein (R04355, EC 2.3.1.179). Catalysed by 3-oxoacyl-[acyl-carrier-protein] synthase II: TO73_1551.
2. Acetoacetyl-[acp] <=> (3R)-3-Hydroxybutanoyl-[acyl-carrier protein]. (3R)-3-Hydroxybutanoyl-[acyl-carrier protein] + NADP+ <=> Acetoacetyl-[acp] + NADPH + H+ (R04533, EC 1.1.1.100). Catalysed by 3-oxoacyl-[acyl-carrier protein] reductase: TO73_0662, TO73_0971, TO73_1934.
3. (3R)-3-Hydroxybutanoyl-[acyl-carrier protein] <=> But-2-enoyl-[acyl-carrier protein]. (3R)-3-Hydroxybutanoyl-[acyl-carrier protein] <=> But-2-enoyl-[acyl-carrier protein] + H2O (R04428, EC 4.2.1.59). Catalysed by 3-hydroxyacyl-[acyl-carrier-protein] dehydratase: TO73_0321.
4. But-2-enoyl-[acyl-carrier protein] <=> Butyryl-[acp]. Butyryl-[acp] + NAD+ <=> But-2-enoyl-[acyl-carrier protein] + NADH + H+ (R04429, EC 1.3.1.9). Catalysed by enoyl-[acyl-carrier protein] reductase I: TO73_2327. Alternatively: Butyryl-[acp] + NADP+ <=> But-2-enoyl-[acyl-carrier protein] + NADPH + H+ (R04430, EC 1.3.1.10). Catalysed by enoyl-[acyl-carrier protein] reductase I: TO73_2327.
5. Butyryl-[acp] + Malonyl-[acyl-carrier protein] <=> 3-Oxohexanoyl-[acp]. Butyryl-[acp] + Malonyl-[acyl-carrier protein] <=> 3-Oxohexanoyl-[acp] + CO2 + Acyl-carrier protein (R04952, EC 2.3.1.179). Catalysed by 3-oxoacyl-[acyl-carrier-protein] synthase II: TO73_1551.
6. 3-Oxohexanoyl-[acp] <=> (3R)-3-Hydroxyhexanoyl-[acyl-carrier protein]. (3R)-3-Hydroxyhexanoyl-[acyl-carrier protein] + NADP+ <=> 3-Oxohexanoyl-[acp] + NADPH + H+ (R04953, EC 1.1.1.100). Catalysed by 3-oxoacyl-[acyl-carrier protein] reductase: TO73_0662, TO73_0971, TO73_1934.
7. (3R)-3-Hydroxyhexanoyl-[acyl-carrier protein] <=> trans-Hex-2-enoyl-[acp]. (3R)-3-Hydroxyhexanoyl-[acyl-carrier protein] <=> trans-Hex-2-enoyl-[acp] + H2O (R04954, EC 4.2.1.59). Catalysed by 3-hydroxyacyl-[acyl-carrier-protein] dehydratase: TO73_0321.
8. trans-Hex-2-enoyl-[acp] <=> Hexanoyl-[acp]. Hexanoyl-[acp] + NAD+ <=> trans-Hex-2-enoyl-[acp] + NADH + H+ (R04955, EC 1.3.1.9). Catalysed by enoyl-[acyl-carrier protein] reductase I: TO73_2327. Alternatively: Hexanoyl-[acp] + NADP+ <=> trans-Hex-2-enoyl-[acp] + NADPH + H+ (R04956, EC 1.3.1.10). Catalysed by enoyl-[acyl-carrier protein] reductase I: TO73_2327.
9. Hexanoyl-[acp] + Malonyl-[acyl-carrier protein] <=> 3-Oxooctanoyl-[acp]. Hexanoyl-[acp] + Malonyl-[acyl-carrier protein] <=> 3-Oxooctanoyl-[acp] + CO2 + Acyl-carrier protein (R04957, EC 2.3.1.179). Catalysed by 3-oxoacyl-[acyl-carrier-protein] synthase II: TO73_1551.
10. 3-Oxooctanoyl-[acp] <=> (3R)-3-Hydroxyoctanoyl-[acyl-carrier protein]. (3R)-3-Hydroxyoctanoyl-[acyl-carrier protein] + NADP+ <=> 3-Oxooctanoyl-[acp] + NADPH + H+ (R04536, EC 1.1.1.100). Catalysed by 3-oxoacyl-[acyl-carrier protein] reductase: TO73_0662, TO73_0971, TO73_1934.
11. (3R)-3-Hydroxyoctanoyl-[acyl-carrier protein] <=> trans-Oct-2-enoyl-[acp]. (3R)-3-Hydroxyoctanoyl-[acyl-carrier protein] <=> trans-Oct-2-enoyl-[acp] + H2O (R04537, EC 4.2.1.59). Catalysed by 3-hydroxyacyl-[acyl-carrier-protein] dehydratase: TO73_0321.
12. trans-Oct-2-enoyl-[acp] <=> Octanoyl-[acp]. Octanoyl-[acp] + NAD+ <=> trans-Oct-2-enoyl-[acp] + NADH + H+ (R04958, EC 1.3.1.9). Catalysed by enoyl-[acyl-carrier protein] reductase I: TO73_2327. Alternatively: Octanoyl-[acp] + NADP+ <=> trans-Oct-2-enoyl-[acp] + NADPH + H+ (R04959, EC 1.3.1.10). Catalysed by enoyl-[acyl-carrier protein] reductase I: TO73_2327.
13. Octanoyl-[acp] + Malonyl-[acyl-carrier protein] <=> 3-Oxodecanoyl-[acp]. Octanoyl-[acp] + Malonyl-[acyl-carrier protein] <=> 3-Oxodecanoyl-[acp] + CO2 + Acyl-carrier protein (R04960, EC 2.3.1.179). Catalysed by 3-oxoacyl-[acyl-carrier-protein] synthase II: TO73_1551.
14. 3-Oxodecanoyl-[acp] <=> (3R)-3-Hydroxydecanoyl-[acyl-carrier protein]. (3R)-3-Hydroxydecanoyl-[acyl-carrier protein] + NADP+ <=> 3-Oxodecanoyl-[acp] + NADPH (R04534, EC 1.1.1.100). Catalysed by 3-oxoacyl-[acyl-carrier protein] reductase: TO73_0662, TO73_0971, TO73_1934.
15. (3R)-3-Hydroxydecanoyl-[acyl-carrier protein] <=> trans-Dec-2-enoyl-[acp]. (3R)-3-Hydroxydecanoyl-[acyl-carrier protein] <=> trans-Dec-2-enoyl-[acp] + H2O (R04535, EC 4.2.1.59). Catalysed by 3-hydroxyacyl-[acyl-carrier-protein] dehydratase: TO73_0321.
16. trans-Dec-2-enoyl-[acp] <=> Decanoyl-[acp]. Decanoyl-[acp] + NAD+ <=> trans-Dec-2-enoyl-[acp] + NADH + H+ (R04961, EC 1.3.1.9). Catalysed by enoyl-[acyl-carrier protein] reductase I: TO73_2327. Alternatively: Decanoyl-[acp] + NADP+ <=> trans-Dec-2-enoyl-[acp] + NADPH + H+ (R04962, EC 1.3.1.10). Catalysed by enoyl-[acyl-carrier protein] reductase I: TO73_2327.
17. Decanoyl-[acp] + Malonyl-[acyl-carrier protein] <=> 3-Oxododecanoyl-[acp]. Decanoyl-[acp] + Malonyl-[acyl-carrier protein] <=> 3-Oxododecanoyl-[acp] + CO2 + Acyl-carrier protein (R04963, EC 2.3.1.179). Catalysed by 3-oxoacyl-[acyl-carrier-protein] synthase II: TO73_1551.
18. 3-Oxododecanoyl-[acp] <=> (3R)-3-Hydroxydodecanoyl-[acyl-carrier protein]. (3R)-3-Hydroxydodecanoyl-[acyl-carrier protein] + NADP+ <=> 3-Oxododecanoyl-[acp] + NADPH + H+ (R04964, EC 1.1.1.100). Catalysed by 3-oxoacyl-[acyl-carrier protein] reductase: TO73_0662, TO73_0971, TO73_1934.
19. (3R)-3-Hydroxydodecanoyl-[acyl-carrier protein] <=> trans-Dodec-2-enoyl-[acp]. (3R)-3-Hydroxydodecanoyl-[acyl-carrier protein] <=> trans-Dodec-2-enoyl-[acp] + H2O (R04965, EC 4.2.1.59). Catalysed by 3-hydroxyacyl-[acyl-carrier-protein] dehydratase: TO73_0321.
20. trans-Dodec-2-enoyl-[acp] <=> Dodecanoyl-[acyl-carrier protein]. Dodecanoyl-[acyl-carrier protein] + NAD+ <=> trans-Dodec-2-enoyl-[acp] + NADH + H+ (R04724, EC 1.3.1.9). Catalysed by enoyl-[acyl-carrier protein] reductase I: TO73_2327. Alternatively: Dodecanoyl-[acyl-carrier protein] + NADP+ <=> trans-Dodec-2-enoyl-[acp] + NADPH + H+ (R04725, EC 1.3.1.10). Catalysed by enoyl-[acyl-carrier protein] reductase I: TO73_2327.
21. Dodecanoyl-[acyl-carrier protein] + Malonyl-[acyl-carrier protein] <=> 3-Oxotetradecanoyl-[acp]. Dodecanoyl-[acyl-carrier protein] + Malonyl-[acyl-carrier protein] <=> 3-Oxotetradecanoyl-[acp] + CO2 + Acyl-carrier protein (R04726, EC 2.3.1.179). Catalysed by 3-oxoacyl-[acyl-carrier-protein] synthase II: TO73_1551.
22. 3-Oxotetradecanoyl-[acp] <=> (3R)-3-Hydroxytetradecanoyl-[acyl-carrier protein]. (3R)-3-Hydroxytetradecanoyl-[acyl-carrier protein] + NADP+ <=> 3-Oxotetradecanoyl-[acp] + NADPH + H+ (R04566, EC 1.1.1.100). Catalysed by 3-oxoacyl-[acyl-carrier protein] reductase: TO73_0662, TO73_0971, TO73_1934.
23. (3R)-3-Hydroxytetradecanoyl-[acyl-carrier protein] <=> trans-Tetradec-2-enoyl-[acp]. (3R)-3-Hydroxytetradecanoyl-[acyl-carrier protein] <=> trans-Tetradec-2-enoyl-[acp] + H2O (R04568, EC 4.2.1.59). Catalysed by 3-hydroxyacyl-[acyl-carrier-protein] dehydratase: TO73_0321.
24. trans-Tetradec-2-enoyl-[acp] <=> Tetradecanoyl-[acp]. Tetradecanoyl-[acp] + NAD+ <=> trans-Tetradec-2-enoyl-[acp] + NADH + H+ (R04966, EC 1.3.1.9). Catalysed by enoyl-[acyl-carrier protein] reductase I: TO73_2327. Alternatively: Tetradecanoyl-[acp] + NADP+ <=> trans-Tetradec-2-enoyl-[acp] + NADPH + H+ (R04967, EC 1.3.1.10). Catalysed by enoyl-[acyl-carrier protein] reductase I: TO73_2327.
25. Tetradecanoyl-[acp] + Malonyl-[acyl-carrier protein] <=> 3-Oxohexadecanoyl-[acp]. Tetradecanoyl-[acp] + Malonyl-[acyl-carrier protein] <=> 3-Oxohexadecanoyl-[acp] + CO2 + Acyl-carrier protein (R04968, EC 2.3.1.179). Catalysed by 3-oxoacyl-[acyl-carrier-protein] synthase II: TO73_1551.
26. 3-Oxohexadecanoyl-[acp] <=> (3R)-3-Hydroxypalmitoyl-[acyl-carrier protein]. (3R)-3-Hydroxypalmitoyl-[acyl-carrier protein] + NADP+ <=> 3-Oxohexadecanoyl-[acp] + NADPH + H+ (R04543, EC 1.1.1.100). Catalysed by 3-oxoacyl-[acyl-carrier protein] reductase: TO73_0662, TO73_0971, TO73_1934.
27. (3R)-3-Hydroxypalmitoyl-[acyl-carrier protein] <=> trans-Hexadec-2-enoyl-[acp]. (3R)-3-Hydroxypalmitoyl-[acyl-carrier protein] <=> trans-Hexadec-2-enoyl-[acp] + H2O (R04544, EC 4.2.1.59). Catalysed by 3-hydroxyacyl-[acyl-carrier-protein] dehydratase: TO73_0321.
28. trans-Hexadec-2-enoyl-[acp] <=> Hexadecanoyl-[acp]. Hexadecanoyl-[acp] + NAD+ <=> trans-Hexadec-2-enoyl-[acp] + NADH + H+ (R04969, EC 1.3.1.9). Catalysed by enoyl-[acyl-carrier protein] reductase I: TO73_2327. Alternatively: Hexadecanoyl-[acp] + NADP+ <=> trans-Hexadec-2-enoyl-[acp] + NADPH + H+ (R04970, EC 1.3.1.10). Catalysed by enoyl-[acyl-carrier protein] reductase I: TO73_2327.

[Citrate cycle (TCA cycle, Krebs cycle) (module M00009, complete in this genome)]
1. Acetyl-CoA + Oxaloacetate <=> Citrate. Citrate + CoA <=> Acetyl-CoA + H2O + Oxaloacetate (R00351, EC 2.3.3.5). Catalysed by 2-methylcitrate synthase: TO73_2002.
2. Citrate <=> Isocitrate. Citrate <=> cis-Aconitate + H2O (R01325, EC 4.2.1.3). Catalysed by aconitate hydratase A / 2-methylisocitrate dehydratase: TO73_1591. Then: Isocitrate <=> cis-Aconitate + H2O (R01900, EC 4.2.1.3). Catalysed by aconitate hydratase A / 2-methylisocitrate dehydratase: TO73_1591. Alternatively: Citrate <=> Isocitrate (R01324, EC 4.2.1.3). Catalysed by aconitate hydratase A / 2-methylisocitrate dehydratase: TO73_1591.
3. Isocitrate <=> 2-Oxoglutarate. Isocitrate + NADP+ <=> Oxalosuccinate + NADPH + H+ (R01899, EC 1.1.1.42). Catalysed by isocitrate dehydrogenase: TO73_1505. Then: Oxalosuccinate <=> 2-Oxoglutarate + CO2 (R00268, EC 1.1.1.42). Catalysed by isocitrate dehydrogenase: TO73_1505. Alternatively: Isocitrate + NADP+ <=> 2-Oxoglutarate + CO2 + NADPH + H+ (R00267, EC 1.1.1.42). Catalysed by isocitrate dehydrogenase: TO73_1505.
4. 2-Oxoglutarate + Enzyme N6-(lipoyl)lysine => [Dihydrolipoyllysine-residue succinyltransferase] S-succinyldihydrolipoyllysine. 2-Oxoglutarate + Thiamin diphosphate <=> 3-Carboxy-1-hydroxypropyl-ThPP + CO2 (R00621, EC 1.2.4.2). Catalysed by 2-oxoglutarate dehydrogenase E1 component: TO73_0154. Then: 3-Carboxy-1-hydroxypropyl-ThPP + Enzyme N6-(lipoyl)lysine <=> [Dihydrolipoyllysine-residue succinyltransferase] S-succinyldihydrolipoyllysine + Thiamin diphosphate (R03316, EC 1.2.4.2). Catalysed by 2-oxoglutarate dehydrogenase E1 component: TO73_0154. Alternatively: 2-Oxoglutarate + Enzyme N6-(lipoyl)lysine <=> [Dihydrolipoyllysine-residue succinyltransferase] S-succinyldihydrolipoyllysine + CO2 (R01700, EC 1.2.4.2). Catalysed by 2-oxoglutarate dehydrogenase E1 component: TO73_0154.
5. [Dihydrolipoyllysine-residue succinyltransferase] S-succinyldihydrolipoyllysine => Succinyl-CoA + Enzyme N6-(dihydrolipoyl)lysine. Succinyl-CoA + Enzyme N6-(dihydrolipoyl)lysine <=> CoA + [Dihydrolipoyllysine-residue succinyltransferase] S-succinyldihydrolipoyllysine (R02570, EC 2.3.1.61). Catalysed by 2-oxoglutarate dehydrogenase E2 component (dihydrolipoamide succinyltransferase): TO73_0155.
6. Enzyme N6-(dihydrolipoyl)lysine <=> Enzyme N6-(lipoyl)lysine. Enzyme N6-(dihydrolipoyl)lysine + NAD+ <=> Enzyme N6-(lipoyl)lysine + NADH + H+ (R07618, EC 1.8.1.4). Catalysed by dihydrolipoyl dehydrogenase: TO73_0136, TO73_0156.
  Alternative to steps 4-5: 2-Oxoglutarate <=> Succinyl-CoA. 2 Reduced ferredoxin + Succinyl-CoA + CO2 + 2 H+ <=> 2 Oxidized ferredoxin + 2-Oxoglutarate + CoA (R01197, EC 1.2.7.11, 1.2.7.3). Catalysed by 2-oxoglutarate/2-oxoacid ferredoxin oxidoreductase subunit alpha: TO73_2162; 2-oxoglutarate/2-oxoacid ferredoxin oxidoreductase subunit beta: TO73_2163.
7. Succinyl-CoA <=> Succinate. ATP + Succinate + CoA <=> ADP + Orthophosphate + Succinyl-CoA (R00405, EC 6.2.1.5). Catalysed by succinyl-CoA synthetase alpha subunit: TO73_1368; succinyl-CoA synthetase beta subunit: TO73_1367.
8. Succinate <=> Fumarate. Quinone + Succinate <=> Hydroquinone + Fumarate (R02164, EC 1.3.5.1). Catalysed by succinate dehydrogenase flavoprotein subunit: TO73_1536; succinate dehydrogenase iron-sulfur subunit: TO73_1535; succinate dehydrogenase cytochrome b subunit: TO73_1538; succinate dehydrogenase membrane anchor subunit: TO73_1537.
9. Fumarate <=> (S)-Malate. (S)-Malate <=> Fumarate + H2O (R01082, EC 4.2.1.2). Catalysed by fumarate hydratase, class II: TO73_1346.
10. (S)-Malate <=> Oxaloacetate. (S)-Malate + NAD+ <=> Oxaloacetate + NADH + H+ (R00342, EC 1.1.1.37). Catalysed by malate dehydrogenase: TO73_1768.

[Valine/isoleucine biosynthesis, pyruvate => valine / 2-oxobutanoate => isoleucine (module M00019, complete in this genome)]
1. Pyruvate <=> (S)-2-Acetolactate. (S)-2-Acetolactate + CO2 <=> 2 Pyruvate (R00226, EC 2.2.1.6). Catalysed by acetolactate synthase I/II/III large subunit: TO73_1343; acetolactate synthase I/III small subunit: TO73_1342.
2. (S)-2-Acetolactate <=> 3-Hydroxy-3-methyl-2-oxobutanoic acid (R05071, EC 1.1.1.86). Catalysed by ketol-acid reductoisomerase: TO73_1341.
3. 3-Hydroxy-3-methyl-2-oxobutanoic acid => (R)-2,3-Dihydroxy-3-methylbutanoate. (R)-2,3-Dihydroxy-3-methylbutanoate + NADP+ <=> 3-Hydroxy-3-methyl-2-oxobutanoic acid + NADPH + H+ (R04440, EC 1.1.1.86). Catalysed by ketol-acid reductoisomerase: TO73_1341.
  Alternative to steps 2-3: (S)-2-Acetolactate => (R)-2,3-Dihydroxy-3-methylbutanoate. (R)-2,3-Dihydroxy-3-methylbutanoate + NADP+ <=> (S)-2-Acetolactate + NADPH + H+ (R04439, EC 1.1.1.86). Catalysed by ketol-acid reductoisomerase: TO73_1341.
4. (R)-2,3-Dihydroxy-3-methylbutanoate <=> 3-Methyl-2-oxobutanoic acid. (R)-2,3-Dihydroxy-3-methylbutanoate <=> 3-Methyl-2-oxobutanoic acid + H2O (R04441, EC 4.2.1.9). Catalysed by dihydroxy-acid dehydratase: TO73_1433.
5. 3-Methyl-2-oxobutanoic acid <=> L-Valine. L-Valine + 2-Oxoglutarate <=> 3-Methyl-2-oxobutanoic acid + L-Glutamate (R01214, EC 2.6.1.42). Catalysed by branched-chain amino acid aminotransferase: TO73_1995.
6. New starting compound: 2-Oxobutanoate <=> (S)-2-Aceto-2-hydroxybutanoate. Pyruvate + 2-Oxobutanoate <=> (S)-2-Aceto-2-hydroxybutanoate + CO2 (R08648, EC 2.2.1.6). Catalysed by acetolactate synthase I/II/III large subunit: TO73_1343; acetolactate synthase I/III small subunit: TO73_1342.
7. (S)-2-Aceto-2-hydroxybutanoate <=> (R)-3-Hydroxy-3-methyl-2-oxopentanoate (R05069, EC 1.1.1.86). Catalysed by ketol-acid reductoisomerase: TO73_1341.
8. (R)-3-Hydroxy-3-methyl-2-oxopentanoate => (R)-2,3-Dihydroxy-3-methylpentanoate. (R)-2,3-Dihydroxy-3-methylpentanoate + NADP+ <=> (R)-3-Hydroxy-3-methyl-2-oxopentanoate + NADPH + H+ (R05068, EC 1.1.1.86). Catalysed by ketol-acid reductoisomerase: TO73_1341.
9. (R)-2,3-Dihydroxy-3-methylpentanoate <=> (S)-3-Methyl-2-oxopentanoic acid. (R)-2,3-Dihydroxy-3-methylpentanoate <=> (S)-3-Methyl-2-oxopentanoic acid + H2O (R05070, EC 4.2.1.9). Catalysed by dihydroxy-acid dehydratase: TO73_1433.
10. (S)-3-Methyl-2-oxopentanoic acid <=> L-Isoleucine. L-Isoleucine + 2-Oxoglutarate <=> (S)-3-Methyl-2-oxopentanoic acid + L-Glutamate (R02199, EC 2.6.1.42). Catalysed by branched-chain amino acid aminotransferase: TO73_1995.

[De novo purine biosynthesis, PRPP + glutamine => IMP (module M00048, complete in this genome)]
1. 5-Phospho-alpha-D-ribose 1-diphosphate + L-Glutamine <=> 5-Phosphoribosylamine. 5-Phosphoribosylamine + Diphosphate + L-Glutamate <=> L-Glutamine + 5-Phospho-alpha-D-ribose 1-diphosphate + H2O (R01072, EC 2.4.2.14). Catalysed by amidophosphoribosyltransferase: TO73_0439.
2. 5-Phosphoribosylamine <=> 5'-Phosphoribosylglycinamide. ATP + 5-Phosphoribosylamine + Glycine <=> ADP + Orthophosphate + 5'-Phosphoribosylglycinamide (R04144, EC 6.3.4.13). Catalysed by phosphoribosylamine---glycine ligase: TO73_1457.
3. 5'-Phosphoribosylglycinamide <=> 5'-Phosphoribosyl-N-formylglycinamide. 10-Formyltetrahydrofolate + 5'-Phosphoribosylglycinamide <=> Tetrahydrofolate + 5'-Phosphoribosyl-N-formylglycinamide (R04325, EC 2.1.2.2). Catalysed by phosphoribosylglycinamide formyltransferase 1: TO73_1458.
4. 5'-Phosphoribosyl-N-formylglycinamide <=> 2-(Formamido)-N1-(5'-phosphoribosyl)acetamidine. ATP + 5'-Phosphoribosyl-N-formylglycinamide + L-Glutamine + H2O <=> ADP + Orthophosphate + 2-(Formamido)-N1-(5'-phosphoribosyl)acetamidine + L-Glutamate (R04463, EC 6.3.5.3). Catalysed by phosphoribosylformylglycinamidine synthase subunit PurS: TO73_0443; phosphoribosylformylglycinamidine synthase subunit PurQ / glutaminase: TO73_0442; phosphoribosylformylglycinamidine synthase subunit PurL: TO73_0440.
5. 2-(Formamido)-N1-(5'-phosphoribosyl)acetamidine <=> Aminoimidazole ribotide. ATP + 2-(Formamido)-N1-(5'-phosphoribosyl)acetamidine <=> ADP + Orthophosphate + Aminoimidazole ribotide (R04208, EC 6.3.3.1). Catalysed by phosphoribosylformylglycinamidine cyclo-ligase: TO73_0055.
6. Aminoimidazole ribotide <=> 5-Carboxyamino-1-(5-phospho-D-ribosyl)imidazole. ATP + Aminoimidazole ribotide + HCO3- <=> ADP + Orthophosphate + 5-Carboxyamino-1-(5-phospho-D-ribosyl)imidazole (R07404, EC 6.3.4.18). Catalysed by 5-(carboxyamino)imidazole ribonucleotide synthase: TO73_1788.
7. 5-Carboxyamino-1-(5-phospho-D-ribosyl)imidazole <=> 1-(5-Phospho-D-ribosyl)-5-amino-4-imidazolecarboxylate (R07405, EC 5.4.99.18). Catalysed by 5-(carboxyamino)imidazole ribonucleotide mutase: TO73_1787.
8. 1-(5-Phospho-D-ribosyl)-5-amino-4-imidazolecarboxylate <=> 1-(5'-Phosphoribosyl)-5-amino-4-(N-succinocarboxamide)-imidazole. ATP + 1-(5-Phospho-D-ribosyl)-5-amino-4-imidazolecarboxylate + L-Aspartate <=> ADP + Orthophosphate + 1-(5'-Phosphoribosyl)-5-amino-4-(N-succinocarboxamide)-imidazole (R04591, EC 6.3.2.6). Catalysed by phosphoribosylaminoimidazole-succinocarboxamide synthase: TO73_0444.
9. 1-(5'-Phosphoribosyl)-5-amino-4-(N-succinocarboxamide)-imidazole <=> 1-(5'-Phosphoribosyl)-5-amino-4-imidazolecarboxamide. 1-(5'-Phosphoribosyl)-5-amino-4-(N-succinocarboxamide)-imidazole <=> Fumarate + 1-(5'-Phosphoribosyl)-5-amino-4-imidazolecarboxamide (R04559, EC 4.3.2.2). Catalysed by adenylosuccinate lyase: TO73_0447.
10. 1-(5'-Phosphoribosyl)-5-amino-4-imidazolecarboxamide <=> 1-(5'-Phosphoribosyl)-5-formamido-4-imidazolecarboxamide. 10-Formyltetrahydrofolate + 1-(5'-Phosphoribosyl)-5-amino-4-imidazolecarboxamide <=> Tetrahydrofolate + 1-(5'-Phosphoribosyl)-5-formamido-4-imidazolecarboxamide (R04560, EC 2.1.2.3). Catalysed by phosphoribosylaminoimidazolecarboxamide formyltransferase / IMP cyclohydrolase: TO73_0844.
11. 1-(5'-Phosphoribosyl)-5-formamido-4-imidazolecarboxamide <=> IMP. IMP + H2O <=> 1-(5'-Phosphoribosyl)-5-formamido-4-imidazolecarboxamide (R01127, EC 3.5.4.10). Catalysed by phosphoribosylaminoimidazolecarboxamide formyltransferase / IMP cyclohydrolase: TO73_0844.

[Glycolysis (Embden-Meyerhof pathway), glucose => pyruvate (module M00001, complete in this genome)]
1. alpha-D-Glucose <=> alpha-D-Glucose 6-phosphate. ATP + alpha-D-Glucose <=> ADP + alpha-D-Glucose 6-phosphate (R01786, EC 2.7.1.2). Catalysed by glucokinase: TO73_2286.
2. alpha-D-Glucose 6-phosphate <=> D-Fructose 6-phosphate (R13199, EC 5.3.1.9). Catalysed by glucose-6-phosphate isomerase: TO73_2240.
3. D-Fructose 6-phosphate <=> D-Fructose 1,6-bisphosphate. ATP + D-Fructose 6-phosphate <=> ADP + D-Fructose 1,6-bisphosphate (R00756, EC 2.7.1.11). Catalysed by 6-phosphofructokinase 1: TO73_2381.
4. D-Fructose 1,6-bisphosphate <=> Glycerone phosphate + D-Glyceraldehyde 3-phosphate (R01068, EC 4.1.2.13). Catalysed by fructose 1,6-bisphosphate aldolase/phosphatase: TO73_0862; fructose-bisphosphate aldolase, class II: TO73_0224.
5. Glycerone phosphate <=> D-Glyceraldehyde 3-phosphate. D-Glyceraldehyde 3-phosphate <=> Glycerone phosphate (R01015, EC 5.3.1.1). Catalysed by triosephosphate isomerase (TIM): TO73_1098.
6. D-Glyceraldehyde 3-phosphate <=> 3-Phospho-D-glyceroyl phosphate. D-Glyceraldehyde 3-phosphate + Orthophosphate + NAD+ <=> 3-Phospho-D-glyceroyl phosphate + NADH + H+ (R01061, EC 1.2.1.12). Catalysed by glyceraldehyde 3-phosphate dehydrogenase (phosphorylating): TO73_1101.
7. 3-Phospho-D-glyceroyl phosphate <=> 3-Phospho-D-glycerate. ATP + 3-Phospho-D-glycerate <=> ADP + 3-Phospho-D-glyceroyl phosphate (R01512, EC 2.7.2.3). Catalysed by phosphoglycerate kinase: TO73_1100.
8. 3-Phospho-D-glycerate <=> 2-Phospho-D-glycerate. 2-Phospho-D-glycerate <=> 3-Phospho-D-glycerate (R01518, EC 5.4.2.11, 5.4.2.12). Catalysed by 2,3-bisphosphoglycerate-dependent phosphoglycerate mutase: TO73_0054, TO73_0865; 2,3-bisphosphoglycerate-independent phosphoglycerate mutase: TO73_1905.
9. 2-Phospho-D-glycerate <=> Phosphoenolpyruvate. 2-Phospho-D-glycerate <=> Phosphoenolpyruvate + H2O (R00658, EC 4.2.1.11). Catalysed by enolase 1/2/3: TO73_0003.
10. Phosphoenolpyruvate <=> Pyruvate. ATP + Pyruvate <=> ADP + Phosphoenolpyruvate (R00200, EC 2.7.1.40). Catalysed by pyruvate kinase: TO73_0004.

[C5 isoprenoid biosynthesis, non-mevalonate pathway (module M00096, complete in this genome)]
1. D-Glyceraldehyde 3-phosphate + Pyruvate <=> 1-Deoxy-D-xylulose 5-phosphate. Pyruvate + D-Glyceraldehyde 3-phosphate <=> 1-Deoxy-D-xylulose 5-phosphate + CO2 (R05636, EC 2.2.1.7). Catalysed by 1-deoxy-D-xylulose-5-phosphate synthase: TO73_0008.
2. 1-Deoxy-D-xylulose 5-phosphate <=> 2-C-Methyl-D-erythritol 4-phosphate. 2-C-Methyl-D-erythritol 4-phosphate + NADP+ <=> 1-Deoxy-D-xylulose 5-phosphate + NADPH + H+ (R05688, EC 1.1.1.267). Catalysed by 1-deoxy-D-xylulose-5-phosphate reductoisomerase: TO73_1685.
3. 2-C-Methyl-D-erythritol 4-phosphate <=> 4-(Cytidine 5'-diphospho)-2-C-methyl-D-erythritol. 2-C-Methyl-D-erythritol 4-phosphate + CTP <=> 4-(Cytidine 5'-diphospho)-2-C-methyl-D-erythritol + Diphosphate (R05633, EC 2.7.7.60). Catalysed by 2-C-methyl-D-erythritol 4-phosphate cytidylyltransferase: TO73_0241.
4. 4-(Cytidine 5'-diphospho)-2-C-methyl-D-erythritol <=> 2-Phospho-4-(cytidine 5'-diphospho)-2-C-methyl-D-erythritol. 4-(Cytidine 5'-diphospho)-2-C-methyl-D-erythritol + ATP <=> 2-Phospho-4-(cytidine 5'-diphospho)-2-C-methyl-D-erythritol + ADP (R05634, EC 2.7.1.148). Catalysed by 4-diphosphocytidyl-2-C-methyl-D-erythritol kinase: TO73_0242.
5. 2-Phospho-4-(cytidine 5'-diphospho)-2-C-methyl-D-erythritol <=> 2-C-Methyl-D-erythritol 2,4-cyclodiphosphate. 2-Phospho-4-(cytidine 5'-diphospho)-2-C-methyl-D-erythritol <=> 2-C-Methyl-D-erythritol 2,4-cyclodiphosphate + CMP (R05637, EC 4.6.1.12). Catalysed by 2-C-methyl-D-erythritol 2,4-cyclodiphosphate synthase: TO73_0023.
6. 2-C-Methyl-D-erythritol 2,4-cyclodiphosphate <=> 1-Hydroxy-2-methyl-2-butenyl 4-diphosphate. 2-C-Methyl-D-erythritol 2,4-cyclodiphosphate + 2 Reduced ferredoxin <=> 1-Hydroxy-2-methyl-2-butenyl 4-diphosphate + H2O + 2 Oxidized ferredoxin (R08689, EC 1.17.7.1). Catalysed by (E)-4-hydroxy-3-methylbut-2-enyl-diphosphate synthase: TO73_2331. Alternatively: 1-Hydroxy-2-methyl-2-butenyl 4-diphosphate + H2O + Oxidized flavodoxin <=> 2-C-Methyl-D-erythritol 2,4-cyclodiphosphate + Reduced flavodoxin (R10859, EC 1.17.7.3). Catalysed by (E)-4-hydroxy-3-methylbut-2-enyl-diphosphate synthase: TO73_2331.
7. 1-Hydroxy-2-methyl-2-butenyl 4-diphosphate <=> Isopentenyl diphosphate. 1-Hydroxy-2-methyl-2-butenyl 4-diphosphate + 2 Reduced ferredoxin + 2 H+ <=> Isopentenyl diphosphate + 2 Oxidized ferredoxin + H2O (R05884, EC 1.17.7.4). Catalysed by 4-hydroxy-3-methylbut-2-en-1-yl diphosphate reductase: TO73_0358.
8. Isopentenyl diphosphate <=> Dimethylallyl diphosphate (R01123, EC 5.3.3.2). Catalysed by isopentenyl-diphosphate Delta-isomerase: TO73_1256.

[Heme biosynthesis, bacteria, glutamyl-tRNA => coproporphyrin III => heme (module M00926, complete in this genome)]
1. L-Glutamyl-tRNA(Glu) <=> (S)-4-Amino-5-oxopentanoate. L-Glutamyl-tRNA(Glu) + NADPH + H+ <=> (S)-4-Amino-5-oxopentanoate + tRNA(Glu) + NADP+ (R04109, EC 1.2.1.70). Catalysed by glutamyl-tRNA reductase: TO73_0455.
2. (S)-4-Amino-5-oxopentanoate <=> 5-Aminolevulinate. 5-Aminolevulinate <=> (S)-4-Amino-5-oxopentanoate (R02272, EC 5.4.3.8). Catalysed by glutamate-1-semialdehyde 2,1-aminomutase: TO73_1094.
3. 5-Aminolevulinate <=> Porphobilinogen. 2 5-Aminolevulinate <=> Porphobilinogen + 2 H2O (R00036, EC 4.2.1.24). Catalysed by porphobilinogen synthase: TO73_0493.
4. Porphobilinogen <=> Hydroxymethylbilane. 4 Porphobilinogen + H2O <=> Hydroxymethylbilane + 4 Ammonia (R00084, EC 2.5.1.61). Catalysed by hydroxymethylbilane synthase: TO73_2199.
5. Hydroxymethylbilane <=> Uroporphyrinogen III. Hydroxymethylbilane <=> Uroporphyrinogen III + H2O (R03165, EC 4.2.1.75). Catalysed by uroporphyrinogen-III synthase: TO73_0454, TO73_0877.
6. Uroporphyrinogen III <=> Coproporphyrinogen III. Uroporphyrinogen III <=> Coproporphyrinogen III + 4 CO2 (R03197, EC 4.1.1.37). Catalysed by uroporphyrinogen decarboxylase: TO73_1708.
7. Coproporphyrinogen III <=> Coproporphyrin III. Coproporphyrinogen III + 3 Oxygen <=> Coproporphyrin III + 3 Hydrogen peroxide (R04178, EC 1.3.3.15). Catalysed by protoporphyrinogen/coproporphyrinogen III oxidase: TO73_1710.
8. Coproporphyrin III <=> Fe-coproporphyrin III. Fe-coproporphyrin III + 2 H+ <=> Coproporphyrin III + Fe2+ (R11329, EC 4.99.1.9). Catalysed by protoporphyrin/coproporphyrin ferrochelatase: TO73_1709.
9. Fe-coproporphyrin III <=> Heme. Fe-coproporphyrin III + 2 Hydrogen peroxide <=> Heme + 2 CO2 + 4 H2O (R11522, EC 1.3.98.5). Catalysed by hydrogen peroxide-dependent heme synthase: TO73_0150.

[Deoxyribonucleotide biosynthesis, ADP/GDP/CDP/UDP => dATP/dGTP/dCTP/dUTP (module M00053, complete in this genome)]
1. ADP <=> dADP. dADP + Thioredoxin disulfide + H2O <=> Thioredoxin + ADP (R02017, EC 1.17.4.1). Catalysed by ribonucleoside-diphosphate reductase alpha chain: TO73_0472, TO73_2835; ribonucleoside-diphosphate reductase beta chain: TO73_2834.
2. dADP <=> dATP. ATP + dADP <=> ADP + dATP (R01137, EC 2.7.4.6). Catalysed by nucleoside-diphosphate kinase: TO73_2170.
3. New starting compound: GDP <=> dGDP. dGDP + Thioredoxin disulfide + H2O <=> GDP + Thioredoxin (R02019, EC 1.17.4.1). Catalysed by ribonucleoside-diphosphate reductase alpha chain: TO73_0472, TO73_2835; ribonucleoside-diphosphate reductase beta chain: TO73_2834.
4. dGDP <=> dGTP. ATP + dGDP <=> ADP + dGTP (R01857, EC 2.7.4.6). Catalysed by nucleoside-diphosphate kinase: TO73_2170.
5. New starting compound: CDP <=> dCDP. dCDP + Thioredoxin disulfide + H2O <=> Thioredoxin + CDP (R02024, EC 1.17.4.1). Catalysed by ribonucleoside-diphosphate reductase alpha chain: TO73_0472, TO73_2835; ribonucleoside-diphosphate reductase beta chain: TO73_2834.
6. dCDP <=> dCTP. ATP + dCDP <=> ADP + dCTP (R02326, EC 2.7.4.6). Catalysed by nucleoside-diphosphate kinase: TO73_2170.
7. New starting compound: UDP <=> dUDP. dUDP + Thioredoxin disulfide + H2O <=> Thioredoxin + UDP (R02018, EC 1.17.4.1). Catalysed by ribonucleoside-diphosphate reductase alpha chain: TO73_0472, TO73_2835; ribonucleoside-diphosphate reductase beta chain: TO73_2834.
8. dUDP <=> dUTP. ATP + dUDP <=> ADP + dUTP (R02331, EC 2.7.4.6). Catalysed by nucleoside-diphosphate kinase: TO73_2170.

[Gluconeogenesis, oxaloacetate => fructose-6P (module M00003, complete in this genome)]
1. Oxaloacetate <=> Phosphoenolpyruvate. ATP + Oxaloacetate <=> ADP + Phosphoenolpyruvate + CO2 (R00341, EC 4.1.1.49). Catalysed by phosphoenolpyruvate carboxykinase (ATP): TO73_2239.
2. Phosphoenolpyruvate <=> 2-Phospho-D-glycerate. Reaction R00658 (TO73_0003), as in step 9 of module M00001.
3. 2-Phospho-D-glycerate <=> 3-Phospho-D-glycerate. Reaction R01518 (TO73_0054, TO73_0865, TO73_1905), as in step 8 of module M00001.
4. 3-Phospho-D-glycerate <=> 3-Phospho-D-glyceroyl phosphate. Reaction R01512 (TO73_1100), as in step 7 of module M00001.
5. 3-Phospho-D-glyceroyl phosphate <=> D-Glyceraldehyde 3-phosphate. Reaction R01061 (TO73_1101), as in step 6 of module M00001.
6. D-Glyceraldehyde 3-phosphate <=> Glycerone phosphate. Reaction R01015 (TO73_1098), as in step 5 of module M00001.
7. Glycerone phosphate + D-Glyceraldehyde 3-phosphate <=> D-Fructose 1,6-bisphosphate. Reaction R01068 (TO73_0862, TO73_0224), as in step 4 of module M00001.
8. D-Fructose 1,6-bisphosphate <=> D-Fructose 6-phosphate. D-Fructose 1,6-bisphosphate + H2O <=> D-Fructose 6-phosphate + Orthophosphate (R00762, EC 3.1.3.11). Catalysed by fructose 1,6-bisphosphate aldolase/phosphatase: TO73_0862; fructose-1,6-bisphosphatase II: TO73_1524.

[UDP-MurNAc biosynthesis, Fru-6P => UDP-MurNAc (module M00995, complete in this genome)]
1. D-Fructose 6-phosphate <=> D-Glucosamine 6-phosphate. L-Glutamine + D-Fructose 6-phosphate <=> L-Glutamate + D-Glucosamine 6-phosphate (R00768, EC 2.6.1.16). Catalysed by glutamine---fructose-6-phosphate transaminase (isomerizing): TO73_1875, TO73_2304.
2. D-Glucosamine 6-phosphate <=> alpha-D-Glucosamine 1-phosphate. alpha-D-Glucosamine 1-phosphate <=> D-Glucosamine 6-phosphate (R02060, EC 5.4.2.10). Catalysed by phosphoglucosamine mutase: TO73_0714.
3. alpha-D-Glucosamine 1-phosphate <=> N-Acetyl-alpha-D-glucosamine 1-phosphate. Acetyl-CoA + alpha-D-Glucosamine 1-phosphate <=> CoA + N-Acetyl-alpha-D-glucosamine 1-phosphate (R05332, EC 2.3.1.157). Catalysed by bifunctional UDP-N-acetylglucosamine pyrophosphorylase / glucosamine-1-phosphate N-acetyltransferase: TO73_2056.
4. N-Acetyl-alpha-D-glucosamine 1-phosphate <=> UDP-N-acetyl-alpha-D-glucosamine. UTP + N-Acetyl-alpha-D-glucosamine 1-phosphate <=> Diphosphate + UDP-N-acetyl-alpha-D-glucosamine (R00416, EC 2.7.7.23). Catalysed by bifunctional UDP-N-acetylglucosamine pyrophosphorylase / glucosamine-1-phosphate N-acetyltransferase: TO73_2056.
5. UDP-N-acetyl-alpha-D-glucosamine <=> UDP-N-acetyl-3-(1-carboxyvinyl)-D-glucosamine. Phosphoenolpyruvate + UDP-N-acetyl-alpha-D-glucosamine <=> UDP-N-acetyl-3-(1-carboxyvinyl)-D-glucosamine + Orthophosphate (R00660, EC 2.5.1.7). Catalysed by UDP-N-acetylglucosamine 1-carboxyvinyltransferase: TO73_1975.
6. UDP-N-acetyl-3-(1-carboxyvinyl)-D-glucosamine <=> UDP-N-acetylmuramate. UDP-N-acetylmuramate + NAD+ <=> UDP-N-acetyl-3-(1-carboxyvinyl)-D-glucosamine + NADH + H+ (R03191, EC 1.3.1.98). Catalysed by UDP-N-acetylmuramate dehydrogenase: TO73_1231. Alternatively: UDP-N-acetylmuramate + NADP+ <=> UDP-N-acetyl-3-(1-carboxyvinyl)-D-glucosamine + NADPH + H+ (R03192, EC 1.3.1.98). Catalysed by UDP-N-acetylmuramate dehydrogenase: TO73_1231.

[Tryptophan biosynthesis, chorismate => tryptophan (module M00023, complete in this genome)]
1. Chorismate <=> Anthranilate. Chorismate + Ammonia <=> Anthranilate + Pyruvate + H2O (R00985, EC 4.1.3.27). Catalysed by anthranilate synthase component I: TO73_2029; anthranilate synthase component II: TO73_2028. Alternatively: Chorismate + L-Glutamine <=> Anthranilate + Pyruvate + L-Glutamate (R00986, EC 4.1.3.27). Catalysed by anthranilate synthase component I: TO73_2029; anthranilate synthase component II: TO73_2028.
2. Anthranilate <=> N-(5-Phospho-D-ribosyl)anthranilate. N-(5-Phospho-D-ribosyl)anthranilate + Diphosphate <=> Anthranilate + 5-Phospho-alpha-D-ribose 1-diphosphate (R01073, EC 2.4.2.18). Catalysed by anthranilate phosphoribosyltransferase: TO73_2027.
3. N-(5-Phospho-D-ribosyl)anthranilate <=> 1-(2-Carboxyphenylamino)-1-deoxy-D-ribulose 5-phosphate (R03509, EC 5.3.1.24). Catalysed by phosphoribosylanthranilate isomerase: TO73_0471.
4. 1-(2-Carboxyphenylamino)-1-deoxy-D-ribulose 5-phosphate <=> Indoleglycerol phosphate. 1-(2-Carboxyphenylamino)-1-deoxy-D-ribulose 5-phosphate <=> Indoleglycerol phosphate + CO2 + H2O (R03508, EC 4.1.1.48). Catalysed by indole-3-glycerol phosphate synthase: TO73_1290.
